# Cardiolipin Biosynthesis CL(20:2(11Z,14Z)/18:0/22:6(4Z,7Z,10Z,13Z,16Z,19Z)/18:2(9Z,12Z)) (SMP0318577)

Organism: Mus musculus
Category: Metabolite Pathway / Metabolic

## Description
Cardiolipin (CL) is an important component of the inner mitochondrial membrane where it constitutes about 20% of the total lipid composition. It is essential for the optimal function of numerous enzymes that are involved in mitochondrial energy metabolism (Wikipedia). Cardiolipin biosynthesis occurs mainly in the mitochondria, but there also exists an alternative synthesis route for CDP-diacylglycerol that takes place in the endoplasmic reticulum. This second route may supplement this pathway. All membrane-localized enzymes are coloured dark green in the image. First, dihydroxyacetone phosphate (or glycerone phosphate) from glycolysis is used by the cytosolic enzyme glycerol-3-phosphate dehydrogenase [NAD(+)] to synthesize sn-glycerol 3-phosphate. Second, the mitochondrial outer membrane enzyme glycerol-3-phosphate acyltransferase esterifies an acyl-group to the sn-1 position of sn-glycerol 3-phosphate to form 1-acyl-sn-glycerol 3-phosphate (lysophosphatidic acid or LPA). Third, the enzyme 1-acyl-sn-glycerol-3-phosphate acyltransferase converts LPA into phosphatidic acid (PA or 1,2-diacyl-sn-glycerol 3-phosphate) by esterifying an acyl-group to the sn-2 position of the glycerol backbone. PA is then transferred to the inner mitochondrial membrane to continue cardiolipin synthesis. Fourth, magnesium-dependent phosphatidate cytidylyltransferase catalyzes the conversion of PA into CDP-diacylglycerol. Fifth, CDP-diacylglycerol--glycerol-3-phosphate 3-phosphatidyltransferase synthesizes phosphatidylglycerophosphate (PGP). Sixth, phosphatidylglycerophosphatase and protein-tyrosine phosphatase dephosphorylates PGP to form phosphatidylglycerol (PG). Last, cardiolipin synthase catalyzes the synthesis of cardiolipin by transferring a phosphatidyl group from a second CDP-diacylglycerol to PG. It requires a divalent metal cation cofactor.

## Proteins
Glycerol-3-phosphate dehydrogenase [NAD(+)], cytoplasmic (Gpd1, P13707); Glycerol-3-phosphate dehydrogenase [NAD(+)], cytoplasmic (Gpd1, Q5DTS5); 1-Acyl-sn-glycerol-3-phosphate acyltransferase epsilon (Agpat5, Q9D1E8); 1-acyl-sn-glycerol-3-phosphate acyltransferase epsilon (Agpat5, Q8CGN6); Phosphatidate cytidylyltransferase 2 (Cds2, Q99L43); Phosphatidate cytidylyltransferase 2 (Cds2, Q6NSU1); CDP-diacylglycerol--glycerol-3-phosphate 3-phosphatidyltransferase, mitochondrial (Pgs1, Q8BHF7); CDP-diacylglycerol--glycerol-3-phosphate 3-phosphatidyltransferase, mitochondrial (Pgs1, Q8R4R7); Phosphatidylglycerophosphatase and protein-tyrosine phosphatase 1 (Ptpmt1, Q66GT5); Phosphatidylglycerophosphatase and protein-tyrosine phosphatase 1 (Ptpmt1, Q9D622); Glycerol-3-phosphate acyltransferase; Cardiolipin synthase

## Genes in the diagram
Gpam, Crls1

## Metabolites
CDP-DG(22:6(4Z,7Z,10Z,13Z,16Z,19Z)/18:2(9Z,12Z)); Coenzyme A; Cytidine monophosphate; Cytidine triphosphate; Dihydroxyacetone phosphate; Eicosadienoyl-CoA; Glycerol 3-phosphate; Hydrogen Ion; LysoPA(20:2(11Z,14Z)/0:0); NAD; NADH; PA(20:2(11Z,14Z)/18:0); PG(16:0/16:0); Phosphate; Pyrophosphate; Stearoyl-CoA; Water

## Reactions among these elements
1. Dihydroxyacetone phosphate + NADH => Glycerol 3-phosphate + NAD; catalysed by Glycerol-3-phosphate dehydrogenase [NAD(+)], cytoplasmic (Gpd1)
2. Eicosadienoyl-CoA + Glycerol 3-phosphate => Coenzyme A + LysoPA(20:2(11Z,14Z)/0:0); catalysed by Glycerol-3-phosphate acyltransferase (Gpam)

## References
PMID 3027100, PMID 3755721, PMID 3015943, PMID 1721057, PMID 16682971, PMID 16141072